A KEGG organism pathway
Organism: Chlamydia psittaci CP3 (Prokaryotes > Bacteria > Chlamydiota > Chlamydia)
Projected from a reference pathway through KEGG orthologs, so not all of it need apply to this organism.

Reactions:
  L-Selenocysteine => L-Alanine + Hydrogen selenide. L-Selenocysteine + Reduced acceptor <=> Hydrogen selenide + L-Alanine + Acceptor (R03599, EC 4.4.1.16). Catalysed by cysteine desulfurase / selenocysteine lyase: sufS (B711_0068).
  L-Selenomethionine => Selenomethionyl-tRNA(Met). ATP + L-Selenomethionine + tRNA(Met) <=> AMP + Diphosphate + Selenomethionyl-tRNA(Met) (R04773, EC 6.1.1.10). Catalysed by methionyl-tRNA synthetase: metG (B711_0753).
  Selenite => Hydrogen selenide. Hydrogen selenide + 3 NADP+ + 3 H2O <=> Selenite + 3 NADPH + 5 H+ (R03596, EC 1.8.1.9). Catalysed by thioredoxin reductase (NADPH): B711_0543.
  Methylselenic acid => Methaneselenol. 2 NADPH + 2 H+ + Methylselenic acid <=> 2 NADP+ + 2 H2O + Methaneselenol (R09372, EC 1.8.1.9). Catalysed by thioredoxin reductase (NADPH): B711_0543.

Name of this pathway: Selenocompound metabolism - Chlamydia psittaci CP3
KEGG pathway cpsc00450
Class: Metabolism > Metabolism of other amino acids
